iCN718 strain model 980514.3: Aminophosphonate metabolism
Organism: Acinetobacter baumannii strain 980514.3
3 reactions and 5 genes.

reaction | equation | compartment | EC | gene rule | PMID
2 aminoethylphosphonate pyruvate transaminase | 2-Aminoethylphosphonate + Pyruvate <=> Phosphonoacetaldehyde + L-Alanine | cytosol | 2.6.1.37 | ABAYE2318 | -
Phosphonoacetaldehyde hydrolase | Phosphonoacetaldehyde + H2O <=> Acetaldehyde + Phosphate | cytosol | 3.11.1.1 | ABAYE2317 | -
CERMT | 2-Aminoethylphosphonate + N-acylsphingosine <=> CMP C9H12N3O8P + Ceramide 1-phosphate(2-) | cytosol | - | ABAYE1103 or ABAYE3258 or ABAYE3750 | -

Genes: ABAYE2318, ABAYE2317, ABAYE1103, ABAYE3258, ABAYE3750